Cardiolipin Biosynthesis CL(i-12:0/13:0/i-17:0/a-25:0) (SMP0670179)

Organism: Rattus norvegicus
Category: Metabolite Pathway / Metabolic
Propagated by homology from SMP0228243

Summary
Cardiolipin (CL) is an important component of the inner mitochondrial membrane where it constitutes about 20% of the total lipid composition. It is essential for the optimal function of numerous enzymes that are involved in mitochondrial energy metabolism (Wikipedia). Cardiolipin biosynthesis occurs mainly in the mitochondria, but there also exists an alternative synthesis route for CDP-diacylglycerol that takes place in the endoplasmic reticulum. This second route may supplement this pathway. All membrane-localized enzymes are coloured dark green in the image. First, dihydroxyacetone phosphate (or glycerone phosphate) from glycolysis is used by the cytosolic enzyme glycerol-3-phosphate dehydrogenase [NAD(+)] to synthesize sn-glycerol 3-phosphate. Second, the mitochondrial outer membrane enzyme glycerol-3-phosphate acyltransferase esterifies an acyl-group to the sn-1 position of sn-glycerol 3-phosphate to form 1-acyl-sn-glycerol 3-phosphate (lysophosphatidic acid or LPA). Third, the enzyme 1-acyl-sn-glycerol-3-phosphate acyltransferase converts LPA into phosphatidic acid (PA or 1,2-diacyl-sn-glycerol 3-phosphate) by esterifying an acyl-group to the sn-2 position of the glycerol backbone. PA is then transferred to the inner mitochondrial membrane to continue cardiolipin synthesis. Fourth, magnesium-dependent phosphatidate cytidylyltransferase catalyzes the conversion of PA into CDP-diacylglycerol. Fifth, CDP-diacylglycerol--glycerol-3-phosphate 3-phosphatidyltransferase synthesizes phosphatidylglycerophosphate (PGP). Sixth, phosphatidylglycerophosphatase and protein-tyrosine phosphatase dephosphorylates PGP to form phosphatidylglycerol (PG). Last, cardiolipin synthase catalyzes the synthesis of cardiolipin by transferring a phosphatidyl group from a second CDP-diacylglycerol to PG. It requires a divalent metal cation cofactor.

References
PMID 15057822, PMID 22673903, PMID 15489334, PMID 15632090